Metabolic pathways - Corynebacterium lizhenjunii (part 4 of 5)
KEGG pathway cliz01100
Organism: Corynebacterium lizhenjunii (Prokaryotes > Bacteria > Actinomycetota > Corynebacterium)
Projected from a reference pathway through KEGG orthologs, so not all of it need apply to this organism.

Further reactions
  Glutaryl-CoA <=> Crotonoyl-CoA. Glutaryl-CoA + Electron-transferring flavoprotein <=> Crotonoyl-CoA + Reduced electron-transferring flavoprotein + CO2 (R02488, EC 1.3.8.6). Catalysed by glutaryl-CoA dehydrogenase: G7Y31_02865, G7Y31_03855, G7Y31_08370.
  Precorrin 3A <=> Precorrin 3B. Precorrin 3A + Oxygen + NADH + H+ <=> Precorrin 3B + NAD+ + H2O (R05217, EC 1.14.13.83). Catalysed by precorrin-3B synthase: G7Y31_05795.
  D-Glycerate <=> 2-Phospho-D-glycerate. D-Glycerate + ATP <=> 2-Phospho-D-glycerate + ADP (R08572, EC 2.7.1.165). Catalysed by glycerate 2-kinase: G7Y31_07715.
  3-Ketoglutaryl-[acp] methyl ester <=> 3-Hydroxyglutaryl-[acp] methyl ester. 3-Ketoglutaryl-[acp] methyl ester + NADPH + H+ <=> 3-Hydroxyglutaryl-[acp] methyl ester + NADP+ (R10116, EC 1.1.1.100). Catalysed by 3-oxoacyl-[acyl-carrier protein] reductase: G7Y31_10260.
  3-Ketopimeloyl-[acp] methyl ester <=> 3-Hydroxypimeloyl-[acp] methyl ester. 3-Ketopimeloyl-[acp] methyl ester + NADPH + H+ <=> 3-Hydroxypimeloyl-[acp] methyl ester + NADP+ (R10120, EC 1.1.1.100). Catalysed by 3-oxoacyl-[acyl-carrier protein] reductase: G7Y31_10260.
  Guanosine <=> alpha-D-Ribose 1-phosphate. Guanosine + Orthophosphate <=> Guanine + alpha-D-Ribose 1-phosphate (R02147, EC 2.4.2.1). Catalysed by purine-nucleoside/S-methyl-5'-thioadenosine phosphorylase / adenosine deaminase: pgeF.
  Thiamin monophosphate <=> Thiamin diphosphate. ATP + Thiamin monophosphate <=> ADP + Thiamin diphosphate (R00617, EC 2.7.4.16). Catalysed by thiamine-monophosphate kinase: G7Y31_05225.
  2-Methoxy-6-all-trans-polyprenyl-1,4-benzoquinol <=> 5-Methoxy-2-methyl-3-(all-trans-polyprenyl)benzene-1,4-diol. S-Adenosyl-L-methionine + 2-Methoxy-6-all-trans-polyprenyl-1,4-benzoquinol <=> S-Adenosyl-L-homocysteine + 5-Methoxy-2-methyl-3-(all-trans-polyprenyl)benzene-1,4-diol (R09737, EC 2.1.1.201). Catalysed by demethylmenaquinone methyltransferase / 2-methoxy-6-polyprenyl-1,4-benzoquinol methylase: G7Y31_01630.
  UDP-glucose <=> UDP-glucuronate. UDP-glucose + H2O + 2 NAD+ <=> UDP-glucuronate + 2 NADH + 2 H+ (R00286, EC 1.1.1.22). Catalysed by UDPglucose 6-dehydrogenase: G7Y31_10820.
  Dimethylbenzimidazole <=> N1-(5-Phospho-alpha-D-ribosyl)-5,6-dimethylbenzimidazole. Nicotinate D-ribonucleotide + Dimethylbenzimidazole <=> Nicotinate + N1-(5-Phospho-alpha-D-ribosyl)-5,6-dimethylbenzimidazole + H+ (R04148, EC 2.4.2.21). Catalysed by nicotinate-nucleotide--dimethylbenzimidazole phosphoribosyltransferase: G7Y31_08190.
  N1-(5-Phospho-alpha-D-ribosyl)-5,6-dimethylbenzimidazole <=> alpha-Ribazole. N1-(5-Phospho-alpha-D-ribosyl)-5,6-dimethylbenzimidazole + H2O <=> alpha-Ribazole + Orthophosphate (R04594, EC 3.1.3.73). Catalysed by ribonuclease H / adenosylcobalamin/alpha-ribazole phosphatase: G7Y31_08330.
  5-Carboxy-2-pentenoyl-CoA <=> (3S)-3-Hydroxyadipyl-CoA. 5-Carboxy-2-pentenoyl-CoA + H2O <=> (3S)-3-Hydroxyadipyl-CoA (R06942, EC 4.2.1.17). Catalysed by enoyl-CoA hydratase: G7Y31_03820.
  Nicotinate D-ribonucleotide <=> Deamino-NAD+. ATP + Nicotinate D-ribonucleotide <=> Diphosphate + Deamino-NAD+ (R03005, EC 2.7.7.18). Catalysed by nicotinate-nucleotide adenylyltransferase: G7Y31_08840.
  Deamino-NAD+ <=> NAD+. ATP + Deamino-NAD+ + Ammonia <=> AMP + Diphosphate + NAD+ (R00189, EC 6.3.1.5). Catalysed by NAD+ synthase: nadE (G7Y31_10000).
  L-Leucine <=> 4-Methyl-2-oxopentanoate. L-Leucine + 2-Oxoglutarate <=> 4-Methyl-2-oxopentanoate + L-Glutamate (R01090, EC 2.6.1.42). Catalysed by branched-chain amino acid aminotransferase: G7Y31_08195.
  Pyruvate <=> L-Alanine. L-Alanine + 2-Oxoglutarate <=> Pyruvate + L-Glutamate (R00258, EC 2.6.1.2). Catalysed by alanine-synthesizing transaminase: G7Y31_10810.
  (6Z,9Z,12Z,15Z,18Z,21Z)-Tetracosahexaenoyl-CoA => (2E,6Z,9Z,12Z,15Z,18Z,21Z)-Tetracosaheptaenoyl-CoA. (6Z,9Z,12Z,15Z,18Z,21Z)-Tetracosahexaenoyl-CoA + Oxygen <=> (2E,6Z,9Z,12Z,15Z,18Z,21Z)-Tetracosaheptaenoyl-CoA + Hydrogen peroxide (R07934, EC 1.3.3.6). Catalysed by acyl-CoA oxidase: G7Y31_10270.
  (6Z,9Z,12Z,15Z,18Z)-Tetracosapentaenoyl-CoA => (2E,6Z,9Z,12Z,15Z,18Z)-Tetracosahexaenoyl-CoA. (6Z,9Z,12Z,15Z,18Z)-Tetracosapentaenoyl-CoA + Oxygen <=> (2E,6Z,9Z,12Z,15Z,18Z)-Tetracosahexaenoyl-CoA + Hydrogen peroxide (R07950, EC 1.3.3.6). Catalysed by acyl-CoA oxidase: G7Y31_10270.
  Anthraniloyl-CoA <=> 2-Methylquinolin-4-ol. Anthraniloyl-CoA + 2 Malonyl-CoA <=> 2-Methylquinolin-4-ol + 3 CO2 + 3 CoA (R12049, EC 2.3.1.-). Catalysed by acyl carrier protein: G7Y31_08435.
  Indoleglycerol phosphate <=> Indole. Indoleglycerol phosphate <=> Indole + D-Glyceraldehyde 3-phosphate (R02340, EC 4.2.1.20). Catalysed by tryptophan synthase alpha chain: trpA; tryptophan synthase beta chain: trpB.
  Acetate <=> Acetyl-CoA. ATP + Acetate + CoA <=> AMP + Diphosphate + Acetyl-CoA (R00235, EC 6.2.1.1). Catalysed by acetyl-CoA synthetase: G7Y31_01900, G7Y31_03845.
  5,10-Methylenetetrahydrofolate <=> 5-Methyltetrahydrofolate. 5-Methyltetrahydrofolate + NAD+ <=> 5,10-Methylenetetrahydrofolate + NADH + H+ (R07168, EC 1.5.1.54). Catalysed by methylenetetrahydrofolate reductase (NADH): G7Y31_00170.
  2-Oxo-3-hydroxy-4-phosphobutanoate <=> O-Phospho-4-hydroxy-L-threonine. O-Phospho-4-hydroxy-L-threonine + 2-Oxoglutarate <=> 2-Oxo-3-hydroxy-4-phosphobutanoate + L-Glutamate (R05085, EC 2.6.1.52). Catalysed by phosphoserine aminotransferase: G7Y31_03415.
  Adenosine <=> Inosine. Adenosine + H2O <=> Inosine + Ammonia (R01560, EC 3.5.4.4). Catalysed by adenosine deaminase: G7Y31_09305; purine-nucleoside/S-methyl-5'-thioadenosine phosphorylase / adenosine deaminase: pgeF.
  Inosine <=> Hypoxanthine. Inosine + Orthophosphate <=> Hypoxanthine + alpha-D-Ribose 1-phosphate (R01863, EC 2.4.2.1). Catalysed by purine-nucleoside/S-methyl-5'-thioadenosine phosphorylase / adenosine deaminase: pgeF.
  Thiamin monophosphate <=> Thiamine. Thiamin monophosphate + H2O <=> Thiamine + Orthophosphate (R02135, EC 3.1.3.100). Catalysed by ribosome biogenesis GTPase / thiamine phosphate phosphatase: rsgA (G7Y31_03045).
  Dethiobiotin <=> Biotin. Dethiobiotin + Sulfur donor + 2 S-Adenosyl-L-methionine + 2 e- + 2 H+ <=> Biotin + 2 L-Methionine + 2 5'-Deoxyadenosine (R01078, EC 2.8.1.6). Catalysed by biotin synthase: bioB (G7Y31_00360).
  L-Threonine <=> 2-Oxobutanoate. L-Threonine <=> 2-Oxobutanoate + Ammonia (R00996, EC 4.3.1.19). Catalysed by threonine dehydratase: ilvA (G7Y31_07880).
  Ammonia <=> L-Glutamine. ATP + L-Glutamate + Ammonia <=> ADP + Orthophosphate + L-Glutamine (R00253, EC 6.3.1.2). Catalysed by glutamine synthetase: glnA (G7Y31_08260), G7Y31_08300, G7Y31_09585.
  Very-long-chain acyl-CoA <=> Very-long-chain alpha-carboxyacyl-CoA. ATP + Very-long-chain acyl-CoA + HCO3- <=> ADP + Orthophosphate + Very-long-chain alpha-carboxyacyl-CoA (R13256, EC 6.4.1.-). Catalysed by acetyl-CoA/propionyl-CoA/long-chain acyl-CoA carboxylase, biotin carboxylase, biotin carboxyl carrier protein: G7Y31_09095, G7Y31_09235; long-chain acyl-CoA carboxylase carboxyl transferase subunit: G7Y31_10980; propionyl-CoA/long-chain acyl-CoA carboxylase carboxyl transferase subunit: G7Y31_09195, G7Y31_09205; acyl-CoA carboxylase epsilon subunit: G7Y31_09210.
  Meromycolic acid <=> Meromycoloyl-[acp Pks13]. ATP + Meromycolic acid + Acyl-carrier protein <=> AMP + Diphosphate + Meromycoloyl-[acp Pks13] (R13274, EC 6.2.1.-). Catalysed by fatty acyl-AMP ligase FadD32: G7Y31_10990.
  Trehalose mycolic-beta-ketoester <=> Trehalose monomycolate. Trehalose monomycolate + NADP+ <=> Trehalose mycolic-beta-ketoester + NADPH + H+ (R13276). Catalysed by mycolic acid reductase: G7Y31_09735.
  (2R)-3-Sulfolactate <=> 3-Sulfopyruvate. (2R)-3-Sulfolactate + NAD+ <=> 3-Sulfopyruvate + NADH + H+ (R07136, EC 1.1.1.37). Catalysed by malate dehydrogenase: G7Y31_08930.
  Propanoyl-CoA <=> Propenoyl-CoA. Propanoyl-CoA + Oxygen <=> Propenoyl-CoA + Hydrogen peroxide (R12356, EC 1.3.3.6). Catalysed by acyl-CoA oxidase: G7Y31_10270.
  3-Oxopropanoate <=> Acetyl-CoA. 3-Oxopropanoate + CoA + NAD+ <=> Acetyl-CoA + CO2 + NADH + H+ (R00705, EC 1.2.1.18, 1.2.1.27). Catalysed by malonate-semialdehyde dehydrogenase (acetylating) / methylmalonate-semialdehyde dehydrogenase: G7Y31_03880.
  3-Oxopropanoate <=> Acetyl-CoA. 3-Oxopropanoate + CoA + NADP+ <=> Acetyl-CoA + CO2 + NADPH + H+ (R00706, EC 1.2.1.18). Catalysed by malonate-semialdehyde dehydrogenase (acetylating) / methylmalonate-semialdehyde dehydrogenase: G7Y31_03880.
  O-Phospho-L-homoserine <=> L-Threonine. O-Phospho-L-homoserine + H2O <=> L-Threonine + Orthophosphate (R01466, EC 4.2.3.1). Catalysed by threonine synthase: G7Y31_08280.
  GTP <=> (8S)-3',8-Cyclo-7,8-dihydroguanosine 5'-triphosphate. GTP + S-Adenosyl-L-methionine + Reduced acceptor <=> (8S)-3',8-Cyclo-7,8-dihydroguanosine 5'-triphosphate + 5'-Deoxyadenosine + L-Methionine + Acceptor (R09394, EC 4.1.99.22). Catalysed by GTP 3',8-cyclase: moaA (G7Y31_04680).
  (8S)-3',8-Cyclo-7,8-dihydroguanosine 5'-triphosphate <=> Precursor Z. (8S)-3',8-Cyclo-7,8-dihydroguanosine 5'-triphosphate + H2O <=> Precursor Z + Diphosphate (R11372, EC 4.6.1.17). Catalysed by cyclic pyranopterin monophosphate synthase: moaC (G7Y31_04670).
  Adenylated molybdopterin <=> Molybdoenzyme molybdenum cofactor. Adenylated molybdopterin + Molybdate <=> Molybdoenzyme molybdenum cofactor + AMP + H2O (R09735, EC 2.10.1.1). Catalysed by molybdopterin molybdotransferase: G7Y31_00610, G7Y31_03655, G7Y31_04675.
  L-Serine <=> Pyruvate. L-Serine <=> Pyruvate + Ammonia (R00220, EC 4.3.1.17, 4.3.1.19). Catalysed by L-serine dehydratase: G7Y31_06405; threonine dehydratase: ilvA.
  L-Glutamate + L-Cysteine <=> gamma-L-Glutamyl-L-cysteine. ATP + L-Glutamate + L-Cysteine <=> ADP + Orthophosphate + gamma-L-Glutamyl-L-cysteine (R00894, EC 6.3.2.2). Catalysed by glutamate---cysteine ligase / carboxylate-amine ligase: G7Y31_10490.
  S-Adenosyl-L-methionine <=> S-Adenosyl-L-homocysteine. S-Adenosyl-L-methionine + DNA cytosine <=> S-Adenosyl-L-homocysteine + 5-Methylcytosine in DNA (R04858, EC 2.1.1.37). Catalysed by DNA (cytosine-5)-methyltransferase 1: G7Y31_04460.
  1D-myo-Inositol 3-phosphate <=> myo-Inositol. 1D-myo-Inositol 3-phosphate + H2O <=> myo-Inositol + Orthophosphate (R01187, EC 3.1.3.25). Catalysed by myo-inositol-1(or 4)-monophosphatase: G7Y31_06990, G7Y31_07790.
  alpha-D-Galactose <=> alpha-D-Galactose 1-phosphate. ATP + alpha-D-Galactose <=> ADP + alpha-D-Galactose 1-phosphate (R01092, EC 2.7.1.6). Catalysed by galactokinase: G7Y31_08320.
  1-Acyl-sn-glycerol 3-phosphate <=> Phosphatidate. Phosphatidate + CoA <=> 1-Acyl-sn-glycerol 3-phosphate + Acyl-CoA (R02241, EC 2.3.1.51). Catalysed by 1-acyl-sn-glycerol-3-phosphate acyltransferase: G7Y31_08125.
  (S)-1-Pyrroline-5-carboxylate <=> L-Proline. L-Proline + NAD+ <=> (S)-1-Pyrroline-5-carboxylate + NADH + H+ (R01248, EC 1.5.1.2). Catalysed by pyrroline-5-carboxylate reductase: proC.
  5-(2-Hydroxyethyl)-4-methylthiazole <=> 4-Methyl-5-(2-phosphooxyethyl)thiazole. ATP + 5-(2-Hydroxyethyl)-4-methylthiazole <=> ADP + 4-Methyl-5-(2-phosphooxyethyl)thiazole (R04448, EC 2.7.1.50). Catalysed by hydroxyethylthiazole kinase: thiM (G7Y31_05730).
  Phosphatidate <=> CDP-diacylglycerol. CTP + Phosphatidate <=> Diphosphate + CDP-diacylglycerol (R01799, EC 2.7.7.41). Catalysed by phosphatidate cytidylyltransferase: G7Y31_07510.
  L-Arogenate <=> L-Phenylalanine. L-Arogenate <=> L-Phenylalanine + H2O + CO2 (R00691, EC 4.2.1.51). Catalysed by prephenate dehydratase: pheA.
  Nitrate <=> Nitrite. Nitrate + Hydroquinone <=> Nitrite + Quinone + H2O (R09497, EC 1.7.5.1). Catalysed by nitrate reductase / nitrite oxidoreductase, alpha subunit: G7Y31_04645; nitrate reductase / nitrite oxidoreductase, beta subunit: narH; nitrate reductase gamma subunit: narI.
  Hexadecanoic acid <=> Palmitoyl-CoA. ATP + Hexadecanoic acid + CoA <=> AMP + Palmitoyl-CoA + Diphosphate (R01280, EC 6.2.1.3). Catalysed by long-chain-fatty-acid---CoA ligase: G7Y31_01335, G7Y31_01350, G7Y31_08680.
  D-Ribose 5-phosphate <=> 5-Phospho-alpha-D-ribose 1-diphosphate. ATP + D-Ribose 5-phosphate <=> AMP + 5-Phospho-alpha-D-ribose 1-diphosphate (R01049, EC 2.7.6.1). Catalysed by ribose-phosphate pyrophosphokinase: G7Y31_03950.
  D-Ribose 5-phosphate + D-Glyceraldehyde 3-phosphate + L-Glutamine <=> Pyridoxal phosphate. D-Ribose 5-phosphate + D-Glyceraldehyde 3-phosphate + L-Glutamine <=> Pyridoxal phosphate + L-Glutamate + 3 H2O + Orthophosphate (R10089, EC 4.3.3.6). Catalysed by pyridoxal 5'-phosphate synthase pdxS subunit: pdxS (G7Y31_09415); pyridoxal 5'-phosphate synthase pdxT subunit: pdxT (G7Y31_09410).
  2-Oxoadipate <=> Glutaryl-CoA. 2-Oxoadipate + CoA + NAD+ <=> Glutaryl-CoA + CO2 + NADH + H+ (R01933, EC 1.2.1.-). Catalysed by dihydrolipoyl dehydrogenase: lpdA.
  Malonyl-[acyl-carrier protein] + Hexadecanoyl-[acp] <=> 3-Oxostearoyl-[acp]. Hexadecanoyl-[acp] + Malonyl-[acyl-carrier protein] <=> 3-Oxostearoyl-[acp] + Acyl-carrier protein + CO2 (R07762, EC 2.3.1.-). Catalysed by fatty acid synthase, bacteria type: G7Y31_01330, G7Y31_09860.
  3-Oxostearoyl-[acp] <=> (3R)-3-Hydroxyoctadecanoyl-[acyl-carrier protein]. 3-Oxostearoyl-[acp] + NADPH + H+ <=> (3R)-3-Hydroxyoctadecanoyl-[acyl-carrier protein] + NADP+ (R07763, EC 1.1.1.100, 2.3.1.-). Catalysed by 3-oxoacyl-[acyl-carrier protein] reductase: G7Y31_10260; fatty acid synthase, bacteria type: G7Y31_01330, G7Y31_09860.
  (3R)-3-Hydroxyoctadecanoyl-[acyl-carrier protein] <=> (2E)-Octadecenoyl-[acp]. (3R)-3-Hydroxyoctadecanoyl-[acyl-carrier protein] <=> (2E)-Octadecenoyl-[acp] + H2O (R07764, EC 2.3.1.-). Catalysed by fatty acid synthase, bacteria type: G7Y31_01330, G7Y31_09860.
  (2E)-Octadecenoyl-[acp] <=> Octadecanoyl-[acyl-carrier protein]. (2E)-Octadecenoyl-[acp] + NADH + H+ <=> Octadecanoyl-[acyl-carrier protein] + NAD+ (R07765, EC 2.3.1.-). Catalysed by fatty acid synthase, bacteria type: G7Y31_01330, G7Y31_09860.
  CoA <=> Acyl-carrier protein. CoA + Apo-[acyl-carrier protein] <=> Adenosine 3',5'-bisphosphate + Acyl-carrier protein (R01625, EC 2.7.8.7). Catalysed by holo-[acyl-carrier protein] synthase: G7Y31_09835; enterobactin synthetase component D / holo-[acyl-carrier protein] synthase: G7Y31_07370.
  Acyl-carrier protein <=> Pantetheine 4'-phosphate. Acyl-carrier protein + H2O <=> Pantetheine 4'-phosphate + Apo-[acyl-carrier protein] (R01623, EC 3.1.4.14). Catalysed by [acyl-carrier-protein] phosphodiesterase: G7Y31_07375.
  Hexadecanoyl-[acp] <=> Palmitoyl-CoA. Hexadecanoyl-[acp] + CoA <=> Palmitoyl-CoA + Acyl-carrier protein (R10700, EC 2.3.1.-). Catalysed by fatty acid synthase, bacteria type: G7Y31_01330, G7Y31_09860.
  3-Oxopropanoate <=> beta-Alanine. beta-Alanine + 2-Oxoglutarate <=> 3-Oxopropanoate + L-Glutamate (R00908, EC 2.6.1.19). Catalysed by 4-aminobutyrate aminotransferase / (S)-3-amino-2-methylpropionate transaminase / 5-aminovalerate transaminase: G7Y31_02810, gabT.
  Propanoyl-CoA <=> Propanoyl phosphate. Propanoyl-CoA + Orthophosphate <=> Propanoyl phosphate + CoA (R00921, EC 2.3.1.8). Catalysed by phosphate acetyltransferase: pta.
  Fumarate <=> L-Aspartate. L-Aspartate <=> Fumarate + Ammonia (R00490, EC 4.3.1.1). Catalysed by aspartate ammonia-lyase: aspA (G7Y31_05890).
  L-Glutamate <=> L-Glutamine. L-Glutamine + H2O <=> L-Glutamate + Ammonia (R00256, EC 3.5.1.2, 6.3.5.5). Catalysed by glutaminase: G7Y31_09805; carbamoyl-phosphate synthase large subunit: carB; carbamoyl-phosphate synthase small subunit: carA; phosphoribosylformylglycinamidine synthase subunit PurQ / glutaminase: purQ.
  L-Glutamate <=> D-Glutamate (R00260, EC 5.1.1.3). Catalysed by glutamate racemase: G7Y31_09920.
  L-Glutamate <=> (S)-1-Pyrroline-5-carboxylate. (S)-1-Pyrroline-5-carboxylate + NAD+ + 2 H2O <=> L-Glutamate + NADH + H+ (R00707, EC 1.2.1.88). Catalysed by RHH-type transcriptional regulator, proline utilization regulon repressor / proline dehydrogenase / delta 1-pyrroline-5-carboxylate dehydrogenase: G7Y31_10740.
  L-erythro-4-Hydroxyglutamate <=> L-1-Pyrroline-3-hydroxy-5-carboxylate. L-1-Pyrroline-3-hydroxy-5-carboxylate + NAD+ + 2 H2O <=> L-erythro-4-Hydroxyglutamate + NADH + H+ (R04444, EC 1.2.1.88). Catalysed by RHH-type transcriptional regulator, proline utilization regulon repressor / proline dehydrogenase / delta 1-pyrroline-5-carboxylate dehydrogenase: G7Y31_10740.
  L-erythro-4-Hydroxyglutamate <=> L-1-Pyrroline-3-hydroxy-5-carboxylate. L-1-Pyrroline-3-hydroxy-5-carboxylate + NADP+ + 2 H2O <=> L-erythro-4-Hydroxyglutamate + NADPH + H+ (R04445, EC 1.2.1.88). Catalysed by RHH-type transcriptional regulator, proline utilization regulon repressor / proline dehydrogenase / delta 1-pyrroline-5-carboxylate dehydrogenase: G7Y31_10740.
  L-erythro-4-Hydroxyglutamate <=> L-4-Hydroxyglutamate semialdehyde. L-erythro-4-Hydroxyglutamate + NADH + H+ <=> L-4-Hydroxyglutamate semialdehyde + NAD+ + H2O (R05051, EC 1.2.1.88). Catalysed by RHH-type transcriptional regulator, proline utilization regulon repressor / proline dehydrogenase / delta 1-pyrroline-5-carboxylate dehydrogenase: G7Y31_10740.
  Pyridoxine <=> Pyridoxine phosphate. ATP + Pyridoxine <=> ADP + Pyridoxine phosphate (R01909, EC 2.7.1.35). Catalysed by pyridoxine kinase: pdxY (G7Y31_08630).
  Acetate <=> Acetyl adenylate. ATP + Acetate <=> Diphosphate + Acetyl adenylate (R00316, EC 6.2.1.1). Catalysed by acetyl-CoA synthetase: G7Y31_01900, G7Y31_03845.
  Acetyl adenylate <=> Acetyl-CoA. Acetyl adenylate + CoA <=> AMP + Acetyl-CoA (R00236, EC 6.2.1.1). Catalysed by acetyl-CoA synthetase: G7Y31_01900, G7Y31_03845.
  Acetyl phosphate <=> Acetate. Acetyl phosphate + H2O <=> Acetate + Orthophosphate (R00317, EC 3.6.1.7). Catalysed by acylphosphatase: G7Y31_07680.
  Pyruvate <=> Acetyl-CoA. Pyruvate + CoA + NAD+ <=> Acetyl-CoA + CO2 + NADH + H+ (R00209, EC 1.2.1.104). Catalysed by pyruvate dehydrogenase E1 component: aceE (G7Y31_08425); dihydrolipoyl dehydrogenase: lpdA; pyruvate dehydrogenase E2 component (dihydrolipoyllysine-residue acetyltransferase): sucB (G7Y31_08210).
  Pyruvate <=> (R)-Lactate. (R)-Lactate + Acceptor <=> Pyruvate + Reduced acceptor (R00297, EC 1.1.99.6). Catalysed by D-lactate dehydrogenase: G7Y31_05745.
  Pyruvate <=> (S)-Lactate. (S)-Lactate + NAD+ <=> Pyruvate + NADH + H+ (R00703, EC 1.1.1.27). Catalysed by L-lactate dehydrogenase: G7Y31_11150.
  Pyruvate <=> L-Cysteine. L-Cysteine + H2O <=> Hydrogen sulfide + Pyruvate + Ammonia (R00782, EC 4.4.1.13). Catalysed by cysteine-S-conjugate beta-lyase: G7Y31_08720.
  L-Cystine <=> Thiocysteine. L-Cystine + H2O <=> Pyruvate + Ammonia + Thiocysteine (R02408, EC 4.4.1.13). Catalysed by cysteine-S-conjugate beta-lyase: G7Y31_08720.
  D-Alanine <=> D-Alanyl-D-alanine. ATP + 2 D-Alanine <=> ADP + Orthophosphate + D-Alanyl-D-alanine (R01150, EC 6.3.2.4). Catalysed by D-alanine-D-alanine ligase: G7Y31_05210.
  Pyruvate <=> Mercaptopyruvate. Mercaptopyruvate + Thioredoxin <=> Hydrogen sulfide + Pyruvate + Thioredoxin disulfide (R03105, EC 2.8.1.2). Catalysed by thiosulfate/3-mercaptopyruvate sulfurtransferase: G7Y31_09230, G7Y31_10685.
  L-Cysteine + [Enzyme]-cysteine <=> [Enzyme]-S-sulfanylcysteine. [Enzyme]-cysteine + L-Cysteine <=> [Enzyme]-S-sulfanylcysteine + L-Alanine (R07460, EC 2.8.1.7). Catalysed by cysteine desulfurase: G7Y31_04850.
  Phosphoenolpyruvate <=> Pyruvate. Nucleoside triphosphate + Pyruvate <=> NDP + Phosphoenolpyruvate (R02320, EC 2.7.1.40). Catalysed by pyruvate kinase: pyk.
  2-Oxoglutarate <=> Succinyl-CoA. 2-Oxoglutarate + CoA + NAD+ <=> Succinyl-CoA + CO2 + NADH + H+ (R08549, EC 1.2.1.105). Catalysed by dihydrolipoyl dehydrogenase: lpdA; multifunctional 2-oxoglutarate metabolism enzyme: G7Y31_04420.
  D-Glutamate <=> D-Glutamine. D-Glutamine + H2O <=> D-Glutamate + Ammonia (R01579, EC 3.5.1.2). Catalysed by glutaminase: G7Y31_09805; phosphoribosylformylglycinamidine synthase subunit PurQ / glutaminase: purQ.
  2-Hydroxy-2,4-pentadienoate <=> 2-Hydroxy-6-oxoocta-2,4,7-trienoate. 2-Hydroxy-6-oxoocta-2,4,7-trienoate + H2O <=> 2-Hydroxy-2,4-pentadienoate + Acrylic acid (R05362, EC 3.7.1.9). Catalysed by 2-hydroxymuconate-semialdehyde hydrolase: G7Y31_11625.
  2-Methylprop-2-enoyl-CoA <=> (S)-3-Hydroxyisobutyryl-CoA. 2-Methylprop-2-enoyl-CoA + H2O <=> (S)-3-Hydroxyisobutyryl-CoA (R04224, EC 4.2.1.17). Catalysed by enoyl-CoA hydratase: G7Y31_03820.
  (S)-3-Hydroxyisobutyrate <=> (S)-Methylmalonate semialdehyde. (S)-3-Hydroxyisobutyrate + NAD+ <=> (S)-Methylmalonate semialdehyde + NADH + H+ (R05066, EC 1.1.1.31). Catalysed by 3-hydroxyisobutyrate dehydrogenase: mmsB (G7Y31_03885).
  (S)-Methylmalonate semialdehyde <=> Propanoyl-CoA. (S)-Methylmalonate semialdehyde + CoA + NAD+ <=> Propanoyl-CoA + CO2 + NADH + H+ (R00935, EC 1.2.1.27). Catalysed by malonate-semialdehyde dehydrogenase (acetylating) / methylmalonate-semialdehyde dehydrogenase: G7Y31_03880.
  (S)-Methylmalonate semialdehyde <=> L-3-Aminoisobutanoate. L-3-Aminoisobutanoate + 2-Oxoglutarate <=> (S)-Methylmalonate semialdehyde + L-Glutamate (R04188, EC 2.6.1.22). Catalysed by 4-aminobutyrate aminotransferase / (S)-3-amino-2-methylpropionate transaminase / 5-aminovalerate transaminase: G7Y31_02810, gabT.
  3-Fumarylpyruvate <=> Fumarate + Pyruvate. 3-Fumarylpyruvate + H2O <=> Fumarate + Pyruvate (R01085, EC 3.7.1.5). Catalysed by acylpyruvate hydrolase: G7Y31_03935.
  Itaconate <=> Itaconyl-CoA. ATP + Itaconate + CoA <=> ADP + Orthophosphate + Itaconyl-CoA (R02404, EC 6.2.1.5). Catalysed by succinyl-CoA synthetase alpha subunit: sucD; succinyl-CoA synthetase beta subunit: sucC.
  D-Fructose 6-phosphate <=> D-Fructose 1,6-bisphosphate. Diphosphate + D-Fructose 6-phosphate <=> Orthophosphate + D-Fructose 1,6-bisphosphate (R00764, EC 2.7.1.90). Catalysed by ATP-dependent phosphofructokinase / diphosphate-dependent phosphofructokinase: G7Y31_04940.
  GTP <=> Guanosine 3'-diphosphate 5'-triphosphate. ATP + GTP <=> AMP + Guanosine 3'-diphosphate 5'-triphosphate (R00429, EC 2.7.6.5). Catalysed by GTP diphosphokinase / guanosine-3',5'-bis(diphosphate) 3'-diphosphatase: G7Y31_06450.
  Guanosine 3'-diphosphate 5'-triphosphate <=> Guanosine 3',5'-bis(diphosphate). Guanosine 3'-diphosphate 5'-triphosphate + H2O <=> Guanosine 3',5'-bis(diphosphate) + Orthophosphate (R03409, EC 3.6.1.11, 3.6.1.40). Catalysed by exopolyphosphatase / guanosine-5'-triphosphate,3'-diphosphate pyrophosphatase: G7Y31_01395, G7Y31_04010.
  Guanosine 3',5'-bis(diphosphate) <=> GDP. Guanosine 3',5'-bis(diphosphate) + H2O <=> GDP + Diphosphate (R00336, EC 3.1.7.2). Catalysed by GTP diphosphokinase / guanosine-3',5'-bis(diphosphate) 3'-diphosphatase: G7Y31_06450.
  GDP <=> GTP. GTP + Pyruvate <=> GDP + Phosphoenolpyruvate (R00430, EC 2.7.1.40). Catalysed by pyruvate kinase: pyk.
  GTP <=> 3',5'-Cyclic GMP. GTP <=> 3',5'-Cyclic GMP + Diphosphate (R00434, EC 4.6.1.1). Catalysed by adenylate cyclase: G7Y31_01125.
  Guanosine <=> Guanine. Guanosine + H2O <=> Guanine + D-Ribose (R01677, EC 3.2.2.1). Catalysed by purine nucleosidase: G7Y31_06035.
  Guanine <=> GMP. GMP + Diphosphate <=> Guanine + 5-Phospho-alpha-D-ribose 1-diphosphate (R01229, EC 2.4.2.8). Catalysed by hypoxanthine phosphoribosyltransferase: hpt (G7Y31_01950).
  Xanthosine <=> Xanthine. Xanthosine + H2O <=> Xanthine + D-Ribose (R02143, EC 3.2.2.1). Catalysed by purine nucleosidase: G7Y31_06035.
  Xanthine <=> Xanthosine 5'-phosphate. Xanthosine 5'-phosphate + Diphosphate <=> Xanthine + 5-Phospho-alpha-D-ribose 1-diphosphate (R02142, EC 2.4.2.8). Catalysed by hypoxanthine phosphoribosyltransferase: hpt.
  dGTP <=> dGMP. dGTP + H2O <=> dGMP + Diphosphate (R01855, EC 3.6.1.-). Catalysed by XTP/dITP diphosphohydrolase: rdgB (G7Y31_09905).
  dGTP <=> Deoxyguanosine. dGTP + H2O <=> Deoxyguanosine + Triphosphate (R01856, EC 3.1.5.1). Catalysed by dGTPase: G7Y31_08570.
  Dihydrofolate <=> Folate. Dihydrofolate + NAD+ <=> Folate + NADH + H+ (R02235, EC 1.5.1.3). Catalysed by dihydrofolate reductase: G7Y31_03480.
  Folate <=> Tetrahydrofolate. Tetrahydrofolate + 2 NAD+ <=> Folate + 2 NADH + 2 H+ (R00937, EC 1.5.1.3). Catalysed by dihydrofolate reductase: G7Y31_03480.
  Folinic acid <=> 5,10-Methenyltetrahydrofolate. ATP + Folinic acid + H+ <=> ADP + Orthophosphate + 5,10-Methenyltetrahydrofolate (R02301, EC 6.3.3.2). Catalysed by 5-formyltetrahydrofolate cyclo-ligase: G7Y31_03645.
  Tetrahydrofolate <=> 10-Formyltetrahydrofolate. L-Methionyl-tRNA + 10-Formyltetrahydrofolate <=> Tetrahydrofolate + N-Formylmethionyl-tRNA (R03940, EC 2.1.2.9). Catalysed by methionyl-tRNA formyltransferase: G7Y31_06210.
  Tetrahydrofolate <=> 5,10-Methenyltetrahydrofolate. 5'-Phosphoribosylglycinamide + 5,10-Methenyltetrahydrofolate + H2O <=> 5'-Phosphoribosyl-N-formylglycinamide + Tetrahydrofolate (R04326, EC 2.1.2.2). Catalysed by phosphoribosylglycinamide formyltransferase 1: G7Y31_03560.
  Folate <=> Tetrahydrofolate. Tetrahydrofolate + 2 NADP+ <=> Folate + 2 NADPH + 2 H+ (R00940, EC 1.5.1.3). Catalysed by dihydrofolate reductase: G7Y31_03480.
  Dihydrofolate <=> Folate. Dihydrofolate + NADP+ <=> Folate + NADPH + H+ (R02236, EC 1.5.1.3). Catalysed by dihydrofolate reductase: G7Y31_03480.
  L-Methionine <=> Methanethiol. O-Acetyl-L-homoserine + Methanethiol <=> L-Methionine + Acetate (R00651, EC 2.5.1.49). Catalysed by O-acetylhomoserine (thiol)-lyase: G7Y31_09445.
  Thiosulfate <=> Sulfite. Thiosulfate + Cyanide ion <=> Sulfite + Thiocyanate (R01931, EC 2.8.1.1). Catalysed by thiosulfate/3-mercaptopyruvate sulfurtransferase: G7Y31_09230, G7Y31_10685.
  Adenylyl sulfate <=> P1,P4-Bis(5'-adenosyl)tetraphosphate. Adenylyl sulfate + ATP <=> Sulfate + P1,P4-Bis(5'-adenosyl)tetraphosphate (R01618, EC 2.7.7.53). Catalysed by ATP adenylyltransferase: G7Y31_06530.
  Adenosine <=> Adenine. Adenosine + H2O <=> Adenine + D-Ribose (R01245, EC 3.2.2.1). Catalysed by purine nucleosidase: G7Y31_06035.
  Adenosine <=> Adenine. Adenosine + Orthophosphate <=> Adenine + alpha-D-Ribose 1-phosphate (R01561, EC 2.4.2.1). Catalysed by purine-nucleoside/S-methyl-5'-thioadenosine phosphorylase / adenosine deaminase: pgeF.
  AMP <=> Adenine. AMP + Diphosphate <=> Adenine + 5-Phospho-alpha-D-ribose 1-diphosphate (R00190, EC 2.4.2.7). Catalysed by adenine phosphoribosyltransferase: G7Y31_06455.
  P1,P4-Bis(5'-adenosyl)tetraphosphate <=> ADP. ADP + ATP <=> Orthophosphate + P1,P4-Bis(5'-adenosyl)tetraphosphate (R00126, EC 2.7.7.53). Catalysed by ATP adenylyltransferase: G7Y31_06530.
  ATP <=> 3',5'-Cyclic AMP. ATP <=> 3',5'-Cyclic AMP + Diphosphate (R00089, EC 4.6.1.1). Catalysed by adenylate cyclase: G7Y31_01125.
  dATP <=> dADP. dATP + Pyruvate <=> dADP + Phosphoenolpyruvate (R01138, EC 2.7.1.40). Catalysed by pyruvate kinase: pyk.
  dADP <=> dAMP. ATP + dAMP <=> ADP + dADP (R01547, EC 2.7.4.3). Catalysed by adenylate kinase: G7Y31_02370.
  Deoxyadenosine <=> Deoxyinosine. Deoxyadenosine + H2O <=> Deoxyinosine + Ammonia (R02556, EC 3.5.4.4). Catalysed by adenosine deaminase: G7Y31_09305.
  Methanesulfonic acid <=> Sulfite. Methanesulfonic acid + Reduced FMN + Oxygen <=> FMN + Sulfite + H2O + Formaldehyde (R10206, EC 1.14.14.34, 1.14.14.5). Catalysed by FMN reductase: G7Y31_06400.
  1-(5'-Phosphoribosyl)-5-amino-4-imidazolecarboxamide <=> 5-Amino-4-imidazolecarboxyamide. 1-(5'-Phosphoribosyl)-5-amino-4-imidazolecarboxamide + Diphosphate <=> 5-Amino-4-imidazolecarboxyamide + 5-Phospho-alpha-D-ribose 1-diphosphate (R04378, EC 2.4.2.7). Catalysed by adenine phosphoribosyltransferase: G7Y31_06455.
  Inosine <=> Hypoxanthine. Inosine + H2O <=> Hypoxanthine + D-Ribose (R01770, EC 3.2.2.1). Catalysed by purine nucleosidase: G7Y31_06035.
  IMP <=> Hypoxanthine. IMP + Diphosphate <=> Hypoxanthine + 5-Phospho-alpha-D-ribose 1-diphosphate (R01132, EC 2.4.2.8). Catalysed by hypoxanthine phosphoribosyltransferase: hpt.
  Dimethylallyl diphosphate <=> tRNA containing 6-isopentenyladenosine. Dimethylallyl diphosphate + tRNA adenine <=> Diphosphate + tRNA containing 6-isopentenyladenosine (R01122, EC 2.5.1.75). Catalysed by tRNA dimethylallyltransferase: miaA (G7Y31_07155).
  3-Methyl-2-oxobutanoic acid <=> L-Valine. L-Valine + Pyruvate <=> 3-Methyl-2-oxobutanoic acid + L-Alanine (R01215, EC 2.6.1.66). Catalysed by alanine-synthesizing transaminase: G7Y31_10810.
  D-Fructose 1-phosphate <=> Glycerone phosphate. D-Fructose 1-phosphate <=> Glycerone phosphate + D-Glyceraldehyde (R02568, EC 4.1.2.13). Catalysed by fructose-bisphosphate aldolase, class II: fbaA.
  D-Fructose 1-phosphate <=> D-Fructose 1,6-bisphosphate. ATP + D-Fructose 1-phosphate <=> ADP + D-Fructose 1,6-bisphosphate (R13203, EC 2.7.1.56). Catalysed by 1-phosphofructokinase: G7Y31_07115.
  D-Fructose <=> D-Fructose 1-phosphate. Protein N(pi)-phospho-L-histidine + D-Fructose <=> Protein histidine + D-Fructose 1-phosphate (R03232, EC 2.7.1.202). Catalysed by fructose PTS system EIIBC or EIIC component: G7Y31_07120.
  beta-D-Glucose <=> beta-D-Glucose 6-phosphate. ATP + beta-D-Glucose <=> ADP + beta-D-Glucose 6-phosphate (R01600, EC 2.7.1.2). Catalysed by glucokinase: G7Y31_02120, G7Y31_08130.
  beta-D-Glucose <=> beta-D-Glucose 6-phosphate. Polyphosphate + beta-D-Glucose <=> Polyphosphate + beta-D-Glucose 6-phosphate (R02187, EC 2.7.1.63). Catalysed by polyphosphate glucokinase: G7Y31_06995.
  CTP <=> CMP. CTP + H2O <=> CMP + Diphosphate (R00515, EC 3.6.1.-). Catalysed by nucleoside triphosphate pyrophosphatase: maf (G7Y31_09215).
  CDP <=> CMP. ATP + CMP <=> ADP + CDP (R00512, EC 2.7.4.25). Catalysed by CMP/dCMP kinase: G7Y31_05585.
  dCTP <=> dUTP. dCTP + H2O <=> dUTP + Ammonia (R02325, EC 3.5.4.13). Catalysed by dCTP deaminase: G7Y31_10825.
  dUDP <=> dUMP. ATP + dUMP <=> ADP + dUDP (R02098, EC 2.7.4.9). Catalysed by dTMP kinase: G7Y31_02990.
  L-Serine <=> Dehydroalanine. L-Serine <=> Dehydroalanine + H2O (R00590, EC 4.3.1.17). Catalysed by L-serine dehydratase: G7Y31_06405.
  L-Serine <=> 5,10-Methylenetetrahydromethanopterin. L-Serine + 5,6,7,8-Tetrahydromethanopterin <=> 5,10-Methylenetetrahydromethanopterin + Glycine + H2O (R09099, EC 2.1.2.1). Catalysed by glycine hydroxymethyltransferase: G7Y31_04070.
  Chitobiose <=> N-Acetyl-D-glucosamine. Chitobiose + H2O <=> 2 N-Acetyl-D-glucosamine (R00022, EC 3.2.1.52). Catalysed by beta-N-acetylhexosaminidase: G7Y31_10850.
  Uroporphyrinogen I <=> Coproporphyrinogen I. Uroporphyrinogen I <=> Coproporphyrinogen I + 4 CO2 (R04972, EC 4.1.1.37). Catalysed by uroporphyrinogen decarboxylase: hemE.
  Heme <=> Heme O. Heme + H2O + trans,trans-Farnesyl diphosphate <=> Heme O + Diphosphate (R07411, EC 2.5.1.141). Catalysed by heme o synthase: G7Y31_06105.
  Hydroxyproline <=> L-1-Pyrroline-3-hydroxy-5-carboxylate. Hydroxyproline + NAD+ <=> L-1-Pyrroline-3-hydroxy-5-carboxylate + NADH + H+ (R03291, EC 1.5.1.2). Catalysed by pyrroline-5-carboxylate reductase: proC.
